AGORA2 Streptococcus oralis SK100: Pyruvate metabolism
Organism: Streptococcus oralis SK100
18 reactions and 27 genes.

1. acetate kinase, EC 2.7.2.1
   Acetate + ATP ⇌ Acetyl phosphate + ADP  (cytosol)
   Genes: HMPREF1114_RS02695 or WP_000167800.1
   MetaNetX MNXR390

2. phosphotransacetylase, EC 2.3.1.8
   Acetyl-CoA + phosphate ⇌ Acetyl phosphate + CoA  (cytosol)
   Genes: HMPREF1114_RS05165 or WP_000451566.1
   MetaNetX MNXR4502

3. (R)-Acetoin racemase
   (R)-Acetoin ⇌ (S)-Acetoin  (cytosol)
   Genes: WP_000084998.1 or HMPREF1114_RS06940

4. alcohol dehydrogenase (glycerol), EC 1.1.1.1
   D-Glyceraldehyde + H+ + NADH ⇌ Glycerol + NAD+  (cytosol)
   Genes: HMPREF1114_RS02815 or HMPREF1114_RS03470 or HMPREF1114_RS08395
   MetaNetX MNXR68334

5. Lactaldehyde Dehydrogenase, EC 1.2.1.22
   H2O + (S)-lactaldehyde + NAD+ → 2 H+ + L-lactate + NADH  (cytosol)
   Genes: HMPREF1114_RS07725
   Rhea 14280; KEGG R01446; MetaNetX MNXR101018

6. S lactate acetaldehyde lyase formate forming
   L-lactate → Acetaldehyde + Formate  (cytosol)
   Genes: HMPREF1114_RS08670

7. acetaldehyde dehydrogenase (acetylating), EC 1.2.1.10
   Acetaldehyde + CoA + NAD+ ⇌ Acetyl-CoA + H+ + NADH  (cytosol)
   Genes: HMPREF1114_RS02815
   MetaNetX MNXR353

8. Acetyl-CoA:carbon-dioxide ligase (ADP-forming), EC 6.4.1.2
   Acetyl-CoA + Carboxybiotin-carboxyl-carrier protein → Holocarboxylase (biotin covalent bound to Lys residue of apoC) + Malonyl-CoA  (cytosol)
   Genes: HMPREF1114_RS09480 and HMPREF1114_RS09475
   MetaNetX MNXR48676

9. L-Lactate dehydrogenase, irreversible
   2 Ferricytochrome c + L-lactate → 2 Ferrocytochrome C + 2 H+ + Pyruvate  (cytosol)
   Genes: WP_000204722.1 or HMPREF1114_RS04740

10. 2-aceto-2-hydroxybutanoate synthase, EC 2.2.1.6
   2-Oxobutanoate + H+ + Pyruvate → (S)-2-Aceto-2-hydroxybutanoate + CO2  (cytosol)
   Genes: WP_000411745.1
   MetaNetX MNXR76182

11. pyruvate formate lyase, EC 2.3.1.54
   CoA + Pyruvate → Acetyl-CoA + Formate  (cytosol)
   Genes: HMPREF1114_RS09120 or HMPREF1114_RS06970
   MetaNetX MNXR4175

12. pyruvate oxidase, EC 1.2.3.3
   H+ + O2 + phosphate + Pyruvate → Acetyl phosphate + CO2 + Hydrogen peroxide  (cytosol)
   Genes: WP_000191817.1 or HMPREF1114_RS10425
   MetaNetX MNXR4372

13. L-Lactate dehydrogenase (ubiquinone), EC 1.1.2.3
   L-lactate + Ubiquinone-8 → Pyruvate + Ubiquinol-8  (cytosol)
   Genes: HMPREF1114_RS04740 or WP_000204722.1
   MetaNetX MNXR55668

14. L-Lactate dehydrogenase (menaquinone), EC 1.1.2.3
   L-lactate + Menaquinone 8 → Menaquinol 8 + Pyruvate  (cytosol)
   Genes: HMPREF1114_RS04740 or WP_000204722.1
   MetaNetX MNXR69304

15. Lactaldehyde reductase (glycolaldehyde)
   glycolaldehyde + H+ + NADH ⇌ 1,2-Ethanediol + NAD+  (cytosol)
   Genes: WP_000190391.1
   MetaNetX MNXR14888

16. phosphoenolpyruvate carboxylase, reversible, EC 4.1.1.31
   H+ + Oxaloacetate + phosphate ⇌ CO2 + H2O + Phosphoenolpyruvate  (cytosol)
   Genes: WP_000058168.1 or HMPREF1114_RS06150
   MetaNetX MNXR4381

17. Hydroxyacylglutathione Hydrolase, EC 3.1.2.6
   H2O + (R)-S-lactoylglutathionate(1-) → Reduced glutathione + H+ + D-lactate  (cytosol)
   Genes: HMPREF1114_RS09915
   Rhea 25248; KEGG R01736; MetaNetX MNXR100353

18. Lactoylglutathione Lyase, EC 4.4.1.5
   Reduced glutathione + methylglyoxal → (R)-S-lactoylglutathionate(1-)  (cytosol)
   Genes: WP_000157140.1 or WP_001052638.1 or HMPREF1114_RS06355
   Rhea 19072; KEGG R02530; MetaNetX MNXR100355